One subsystem of Path2Models BMID000000142290, a genome-scale metabolic model of Deinococcus gobiensis (strain DSM 21396 / JCM 16679 / CGMCC 1.7299 / I-0): 8 reactions and 15 genes.
The model assigns no subsystems; reactions are grouped by the KEGG pathway of their KEGG reaction, so a group may be only a fragment of its pathway. Arrows are two-way because the pipeline did not curate directions.

- H(+) + NADH(2-) + acetoacetyl-CoA(4-) <-> (S)-3-hydroxybutanoyl-CoA(4-) + NAD(+) in the intracellular. (S)-3-Hydroxybutanoyl-CoA:NAD+ oxidoreductase (EC 1.1.1.157, 1.1.1.211, 1.1.1.35), encoded by DGo_CA1677 or DGo_CA2234 or DGo_CA1203.
- H2O + crotonoyl-CoA(4-) <-> (S)-3-hydroxybutanoyl-CoA(4-) in the intracellular. (S)-3-Hydroxybutanoyl-CoA hydro-lyase (EC 4.2.1.-, 4.2.1.116, 4.2.1.17, 4.2.1.55), encoded by DGo_CA0171 or DGo_CA2485 or DGo_CA0913.
- H(+) + NADH(2-) + crotonoyl-CoA(4-) <-> butanoyl-CoA + NAD(+) in the intracellular. Butanoyl-CoA:(acceptor) 2,3-oxidoreductase (EC 1.3.1.44, 1.3.8.1, 1.3.99.2), encoded by DGo_PA0290.
- CoA + acetoacetyl-CoA(4-) <-> 2 acetyl-CoA(4-) in the intracellular. Acetyl-CoA:acetyl-CoA C-acetyltransferase (EC 2.3.1.16, 2.3.1.9), encoded by DGo_CA1206 or DGo_CA1669 or DGo_CA2275.
- 2-oxoglutarate + L-2-aminoadipate <-> 2-oxoadipate(2-) + L-glutamate in the intracellular. L-2-aminoadipate:2-oxoglutarate aminotransferase (EC 2.6.1.39), encoded by DGo_CA0430.
- 2 H(+) + 2-oxoadipate(2-) + Enzyme N6-(lipoyl)lysine <-> CO(2) + [Dihydrolipoyllysine-residue succinyltransferase] S-glutaryldihydrolipoyllysine in the intracellular. 2-Oxoadipate:lipoamde 2-oxidoreductase(decarboxylating and acceptor-succinylating) (EC 1.2.4.2), encoded by DGo_CA0117.
- dihydrolipoylprotein + glutaryl-CoA(5-) <-> CoA + [Dihydrolipoyllysine-residue succinyltransferase] S-glutaryldihydrolipoyllysine in the intracellular. Glutaryl-CoA:dihydrolipoamide S-succinyltransferase (EC 2.3.1.61), encoded by DGo_CA0118.
- CO(2) + crotonoyl-CoA(4-) + a reduced electron-transfer flavoprotein <-> Electron-transferring flavoprotein + glutaryl-CoA(5-) in the intracellular. Glutaryl-CoA:(acceptor) 2,3-oxidoreductase (decarboxylating) (EC 1.3.8.6, 1.3.99.7), encoded by DGo_CA0055 or DGo_CA1329.

Subsystem: Lysine degradation